Lipopolysaccharide Biosynthesis / Recycling in Corynebacterium argentoratense DSM 44202
Subsystem of KBase model GCF_000590555.1, a genome-scale metabolic model of Corynebacterium argentoratense DSM 44202. It holds 10 reactions.
The model file names no subsystems; reactions are grouped by the subsystem or pathway that their identifiers have in BiGG, VMH, KEGG or MetaCyc, so a group may be only a fragment of its pathway.

1. LPS heptose kinase I (LPS core synthesis)
   ATP + heptosyl-heptosyl-kdo2-lipidA => ADP + 4 H+ + phospho-heptosyl-heptosyl-kdo2-lipidA  (cytosol)

2. heptosyltransferase III (LPS core synthesis)
   ADP-L-glycero-D-manno-heptose + phospho-heptosyl-heptosyl-kdo2-lipidA => ADP + heptosyl-phospho-heptosyl-heptosyl-kdo2-lipidA  (cytosol)

3. LPS heptose kinase II (LPS core synthesis)
   ATP + heptosyl-phospho-heptosyl-heptosyl-kdo2-lipidA => ADP + H+ + phospho-heptosyl-phospho-heptosyl-heptosyl-kdo2-lipidA  (cytosol)

4. 3-deoxy-D-manno-octulosonic acid transferase III (LPS core biosynthesis)
   CMP-KDO + phospho-heptosyl-phospho-heptosyl-heptosyl-kdo2-lipidA => CMP + H+ + kdo-phospho-heptosyl-phospho-heptosyl-heptosyl-kdo2-lipidA  (cytosol)

5. rhamnosyltransferase I (LPS core biosynthesis)
   4 H+ + dTDP-rhamnose + kdo-phospho-heptosyl-phospho-heptosyl-heptosyl-kdo2-lipidA => dTDP + inner core oligosaccharide lipid A  (cytosol)

6. glucosyltransferase I (LPS core synthesis)
   UDP-glucose + inner core oligosaccharide lipid A => UDP + 4 H+ + glucosyl-inner core oligosaccharide lipid A  (cytosol)

7. galactosyltransferase I (LPS core synthesis)
   UDP-glucose + glucosyl-inner core oligosaccharide lipid A => UDP + galactosyl-glucosyl-inner core oligosaccharide lipid A  (cytosol)

8. glucosyltransferase II (LPS core synthesis)
   UDP-glucose + galactosyl-glucosyl-inner core oligosaccharide lipid A => UDP + glucosyl-galactosyl-glucosyl-inner core oligosaccharide lipid A  (cytosol)

9. glucosyltransferase III (LPS core synthesis)
   UDP-glucose + glucosyl-galactosyl-glucosyl-inner core oligosaccharide lipid A => UDP + glucosyl-glucosyl-galactosyl-glucosyl-inner core oligosaccharide lipid A  (cytosol)

10. heptosyltransferase IV (LPS core synthesis)
   ADP-L-glycero-D-manno-heptose + glucosyl-glucosyl-galactosyl-glucosyl-inner core oligosaccharide lipid A => ADP + core oligosaccharide lipid A  (cytosol)